Histidine metabolism in Streptococcus pasteurianus 651 SPAS 0 477 18720
Subsystem of AGORA2 Streptococcus pasteurianus 651 SPAS 0 477 18720, a genome-scale metabolic model of Streptococcus pasteurianus 651 SPAS 0 477 18720, version 2.01. It holds 10 reactions and 11 genes.

- ATP + 5-Phospho-alpha-D-ribose 1-diphosphate => Diphosphate + 1-(5-Phosphoribosyl)-ATP in the cytosol. ATP phosphoribosyltransferase (EC 2.4.2.17), encoded by ADI20_RS03905 or (ADI20_RS03900 and unknown gene). MetaNetX MNXR68424.
- H2O + 1-(5-Phosphoribosyl)-ATP => H+ + Diphosphate + 1-(5-Phosphoribosyl)-AMP in the cytosol. phosphoribosyl-ATP pyrophosphatase (EC 3.6.1.31), encoded by ADI20_RS03940 and ADI20_RS03945. MetaNetX MNXR4426.
- H2O + 1-(5-Phosphoribosyl)-AMP => 1-(5-Phosphoribosyl)-5-[(5-phosphoribosylamino)methylideneamino]imidazole-4-carboxamide in the cytosol. phosphoribosyl-AMP cyclohydrolase (EC 3.5.4.19), encoded by ADI20_RS03945 and ADI20_RS03940. MetaNetX MNXR4424.
- 1-(5-Phosphoribosyl)-5-[(5-phosphoribosylamino)methylideneamino]imidazole-4-carboxamide <=> 5-[(5-phospho-1-deoxyribulos-1-ylamino)methylideneamino]-1-(5-phosphoribosyl)imidazole-4-carboxamide in the cytosol. 1-(5-phosphoribosyl)-5-[(5-phosphoribosylamino)methylideneamino)imidazole-4-carboxamide isomerase (EC 5.3.1.16), encoded by ADI20_RS03930. MetaNetX MNXR4439.
- L-glutamine + 5-[(5-phospho-1-deoxyribulos-1-ylamino)methylideneamino]-1-(5-phosphoribosyl)imidazole-4-carboxamide => 5-Amino-1-(5-Phospho-D-ribosyl)imidazole-4-carboxamide + D-erythro-1-(Imidazol-4-yl)glycerol 3-phosphate + L-glutamate + H+ in the cytosol. Imidazole-glycerol-3-phosphate synthase (EC 2.4.2.-), encoded by ADI20_RS03925 and ADI20_RS03935. MetaNetX MNXR31741.
- D-erythro-1-(Imidazol-4-yl)glycerol 3-phosphate => H2O + 3-(Imidazol-4-yl)-2-oxopropyl phosphate in the cytosol. imidazoleglycerol-phosphate dehydratase (EC 4.2.1.19), encoded by ADI20_RS03920. MetaNetX MNXR3090.
- 2-Oxoglutarate + L-Histidinol phosphate <=> L-glutamate + 3-(Imidazol-4-yl)-2-oxopropyl phosphate in the cytosol. Histidinol-phosphate aminotransferase (EC 2.6.1.9), encoded by ADI20_RS03895 and unknown gene. MetaNetX MNXR31722.
- L-Histidinol + NAD+ <=> H+ + L-Histidinal + NADH in the cytosol. L-histidinol:NAD+ oxidoreductase, encoded by ADI20_RS03910. MetaNetX MNXR58251.
- H2O + L-Histidinal + NAD+ => 2 H+ + L-histidine + NADH in the cytosol. L-histidinal:NAD+ oxidoreductase, encoded by ADI20_RS03910. MetaNetX MNXR59227.
- H2O + Indole-3-acetamide => indole-3-acetate + Ammonium in the cytosol. iad[c] amidohydrolase (EC 3.5.1.4), encoded by ADI20_RS10490. MetaNetX MNXR81679.